De Novo Triacylglycerol Biosynthesis TG(i-21:0/i-24:0/12:0) (SMP0148720, PW150389)

Organism: Mus musculus
Category: Metabolite Pathway / Metabolic
Propagated by homology from PW042455

Description:
A triglyceride (TG, triacylglycerol, TAG, or triacylglyceride) is an ester derived from glycerol and three fatty acids. Triglycerides are the main constituents of body fat in humans and other animals, as well as vegetable fat. They are also present in the blood to enable the bidirectional transference of adipose fat and blood glucose from the liver, and are a major component of human skin oils. (Wikipedia) De novo biosynthesis of triglycerides is also known as the phosphatidic acid pathway, and it is mainly associated with the liver and adipose tissue. All membrane-localized enzymes are coloured dark green in the image. First, dihydroxyacetone phosphate (or glycerone phosphate) from glycolysis is used by the cytosolic enzyme glycerol-3-phosphate dehydrogenase [NAD(+)] to synthesize sn-glycerol 3-phosphate. Second, the mitochondrial outer membrane enzyme glycerol-3-phosphate acyltransferase esterifies an acyl-group to the sn-1 position of sn-glycerol 3-phosphate to form 1-acyl-sn-glycerol 3-phosphate (lysophosphatidic acid or LPA). The next three steps are localized to the endoplasmic reticulum membrane. The enzyme 1-acyl-sn-glycerol-3-phosphate acyltransferase converts LPA into phosphatidic acid (1,2-diacyl-sn-glycerol 3-phosphate) by esterifying an acyl-group to the sn-2 position of the glycerol backbone. Next, magnesium-dependent phosphatidate phosphatase catalyzes the conversion of phosphatidic acid into diacylglycerol. Last, the enzyme diacylglycerol O-acyltransferase synthesizes triacylglycerol from diacylglycerol and a fatty acyl-CoA.

Proteins:
Glycerol-3-phosphate dehydrogenase [NAD(+)], cytoplasmic (Gpd1, P13707)

Metabolites:
Coenzyme A; DG(i-21:0/i-24:0/0:0); Dihydroxyacetone phosphate; Glycerol 3-phosphate; Hydrogen Ion; Isoheneicosanoyl-CoA; Isotetracosanoyl-CoA; Lauroyl-CoA; LysoPA(i-21:0/0:0); NAD; NADH; PA(i-21:0/i-24:0); Phosphate; TG(i-21:0/i-24:0/12:0); Water

Reactions among these elements:
1. Dihydroxyacetone phosphate + NADH => Glycerol 3-phosphate + NAD; catalyst: Glycerol-3-phosphate dehydrogenase [NAD(+)], cytoplasmic (Gpd1)
2. Isoheneicosanoyl-CoA + Glycerol 3-phosphate => Coenzyme A + LysoPA(i-21:0/0:0); catalyst: Glycerol-3-phosphate acyltransferase (Gpam)
3. LysoPA(i-21:0/0:0) + Isotetracosanoyl-CoA => Coenzyme A + PA(i-21:0/i-24:0); catalyst: 1-Acyl-sn-glycerol-3-phosphate acyltransferase (Agpat2)
4. PA(i-21:0/i-24:0) + Water => DG(i-21:0/i-24:0/0:0) + Phosphate; catalyst: Phosphatidate phosphatase (Lpin1)
5. DG(i-21:0/i-24:0/0:0) + Lauroyl-CoA => TG(i-21:0/i-24:0/12:0) + Coenzyme A; catalyst: Diacylglycerol O-acyltransferase

References:
PMID 3027100, PMID 3755721, PMID 3015943, PMID 1721057, PMID 16682971, PMID 16141072, PMID 9299423, PMID 14656967, PMID 15367102, PMID 11792863, PMID 11138012, PMID 9789033